dTDP-L-rhamnose biosynthesis in an organism or community that the file does not name
Subsystem of SRR22360827_bin.14 (ParkinsonLab/Chicken_microbiome), a genome-scale metabolic model of an organism or community that the file does not name. It holds 8 reactions and 3 genes.
The model file names no subsystems; reactions are grouped by the subsystem or pathway that their identifiers have in BiGG, VMH, KEGG or MetaCyc, so a group may be only a fragment of its pathway.

reaction | equation | compartment | EC | gene rule | PMID
rxn00704_c0: alpha-D-Glucose 1-phosphate 1,6-phosphomutase | Glucose-1-phosphate <-> D-glucose-6-phosphate | cytosol | 5.4.2.2, 2.7.5.1 | k141_68659_3118_1790 | -
rxn00778_c0: D-Ribose 1,5-phosphomutase | Ribose 1-phosphate <-> ribose-5-phosphate | cytosol | 5.4.2.2, 2.7.5.1 | k141_68659_3118_1790 | -
rxn01675_c0: dTTP:alpha-D-glucose-1-phosphate thymidylyltransferase | Glucose-1-phosphate + TTP <-> PPi + dTDPglucose | cytosol | 2.7.7.24 | k141_108693_2734_3597 | -
rxn02003_c0: dTDP-6-deoxy-L-mannose:NADP+ 4-oxidoreductase | NADP + dTDP-rhamnose <-> H+ + NADPH + dTDP-4-oxo-L-rhamnose | cytosol | 1.1.1.133 | k141_108693_4180_5016 | -
rxn02379_c0: alpha-D-Hexose 1-phosphate 1,6-phosphomutase | alpha-D-Hexose 1-phosphate <-> alpha-D-Hexose 6-phosphate | cytosol | 5.4.2.2, 2.7.5.1 | k141_68659_3118_1790 | -
rxn03269_c0: dTDP-6-deoxy-L-mannose:NADP+ 4-oxidoreductase | NADP + GDP-L-rhamnose <-> H+ + NADPH + GDP-4-oxo-L-rhamnose | cytosol | 1.1.1.133 | k141_108693_4180_5016 | -
rxn12204_c0: alpha-D-glucose 1,6-phosphomutase | Glucose-1-phosphate <-> beta-D-Glucose 6-phosphate | cytosol | 5.4.2.2, 2.7.5.1 | k141_68659_3118_1790 | -
rxn15115_c0: D-Ribose 1,5-phosphomutase | Ribose 1-phosphate <-> alpha-D-Ribose 5-phosphate | cytosol | 5.4.2.2, 2.7.5.1 | k141_68659_3118_1790 | -